Rectum.out.p_ctg.gfa.seq.fa.len.linear.fa.bin.721 (ParkinsonLab/ChickenGIT_modeling): ppGpp biosynthesis
Organism: an organism or community that the file does not name
16 reactions and 2 genes.

- ATP + 2'-Deoxy-5-hydroxymethylcytidine-5'-diphosphate <=> ADP + 2'-Deoxy-5-hydroxymethylcytidine-5'-triphosphate in the cytosol. ATP:2'-deoxy-5-hydroxymethylcytidine-5'-diphosphate phosphotransferase (EC 2.7.4.6), encoded by sequence_2_106660_107283.
- ATP + UDP <=> ADP + UTP in the cytosol. ATP:UDP phosphotransferase (EC 2.7.4.6), encoded by sequence_2_106660_107283.
- ATP + GDP <=> ADP + GTP in the cytosol. ATP:GDP phosphotransferase (EC 2.7.4.6), encoded by sequence_2_106660_107283.
- ATP + NDP <=> ADP + NTP in the cytosol. ATP:nucleoside-diphosphate phosphotransferase (EC 2.7.4.6), encoded by sequence_2_106660_107283.
- ATP + GTP => 2 H+ + AMP + Guanosine 5'-triphosphate,3'-diphosphate in the cytosol. ATP:GTP 3'-diphosphotransferase (EC 2.7.6.5), encoded by sequence_1_104441_102345.
- H2O + Guanosine 5'-triphosphate,3'-diphosphate => Phosphate + H+ + Guanosine 3',5'-bis(diphosphate) in the cytosol. Guanosine 3'-diphosphate 5'-triphosphate 5'-phosphohydrolase (EC 3.6.1.40), no gene assigned.
- H2O + Guanosine 3',5'-bis(diphosphate) => PPi + GDP in the cytosol. guanosine-3',5'-bis(diphosphate) 3'-diphosphohydrolase (EC 3.1.7.2), encoded by sequence_1_104441_102345.
- ATP + CDP <=> ADP + CTP in the cytosol. ATP:CDP phosphotransferase (EC 2.7.4.6), encoded by sequence_2_106660_107283.
- ATP + IDP <=> ADP + ITP in the cytosol. ATP:IDP phosphotransferase (EC 2.7.4.6), encoded by sequence_2_106660_107283.
- ATP + dADP <=> ADP + dATP in the cytosol. ATP:dADP phosphotransferase (EC 2.7.4.6), encoded by sequence_2_106660_107283.
- ATP + dGDP <=> ADP + dGTP in the cytosol. ATP:dGDP phosphotransferase (EC 2.7.4.6), encoded by sequence_2_106660_107283.
- ATP + dTDP <=> ADP + TTP in the cytosol. ATP:dTDP phosphotransferase (EC 2.7.4.6), encoded by sequence_2_106660_107283.
- ATP + dCDP <=> ADP + dCTP in the cytosol. ATP:dCDP phosphotransferase (EC 2.7.4.6), encoded by sequence_2_106660_107283.
- ATP + dUDP <=> ADP + dUTP in the cytosol. ATP:dUDP phosphotransferase (EC 2.7.4.6), encoded by sequence_2_106660_107283.
- ATP + dIDP <=> ADP + dITP in the cytosol. ATP:dIDP phosphotransferase (EC 2.7.4.6), encoded by sequence_2_106660_107283.
- ATP + GDP => 2 H+ + AMP + Guanosine 3',5'-bis(diphosphate) in the cytosol. GDP diphosphokinase (EC 2.7.6.5), encoded by sequence_1_104441_102345.

Genes: sequence_2_106660_107283, sequence_1_104441_102345